One subsystem of 1382925.3 (emmamglass/reconstructor), a genome-scale metabolic model of Helicobacter pylori oki673: 4 reactions and 4 genes.
The model file names no subsystems; reactions are grouped by the subsystem or pathway that their identifiers have in BiGG, VMH, KEGG or MetaCyc, so a group may be only a fragment of its pathway.
Identifiers like jpo:G7058_10880 are KEGG genes, often of other species, which seem to stand in for this genome's matching genes.

- Benzoyl phosphate + H2O -> Benzoate + Phosphate + H+ in the cytosol. Benzoyl phosphate phosphohydrolase (EC 3.6.1.7), encoded by jpo:G7058_10880.
- Vanillin + H2O + NAD <-> Vanillate + NADH + 2 H+ in the cytosol. vanillin:NAD oxidoreductase (EC 1.2.1.67), encoded by phr:C6569_00880.
- 4-Hydroxybenzoate + H+ -> Phenol + CO2 in the cytosol. 4-Hydroxybenzoate Carboxy-Lyase (Phenol-Forming) (EC 4.1.1.61), encoded by hpye:HPOKI154_07385.
- Benzamide + H2O -> NH3 + Benzoate in the cytosol. Acylamide aminohydrolase (EC 3.5.1.4), encoded by hpj:jhp_0279.

Genes: jpo:G7058_10880, phr:C6569_00880, hpye:HPOKI154_07385, hpj:jhp_0279

Subsystem: Aminobenzoate degradation